AGORA2 Helicobacter pylori Hp H 6: Fructose and mannose metabolism
Organism: Helicobacter pylori Hp H 6
9 reactions and 11 genes.
Reactions are grouped by the subsystem they have in other AGORA2 strains.

1. Mannose-1-Phosphate Guanylyltransferase (GDP), EC 2.7.7.22
   GDP + proton + D-Mannose 1-phosphate => GDP-alpha-D-mannose(2-) + hydrogenphosphate  (cytoplasm)
   Genes: AYS12_RS00630 or AYS12_RS00630
   Rhea 12908; KEGG R00883; MetaNetX MNXR101376

2. GDP-D-Mannose Dehydratase, EC 4.2.1.47
   GDP-alpha-D-mannose(2-) => GDP-4-dehydro-6-deoxy-alpha-D-mannose(2-) + Water  (cytoplasm)
   Genes: WP_000659871.1 or AYS12_RS00635
   Rhea 23823; KEGG R00888; MetaNetX MNXR100377

3. GDP-L-Fucose Synthase, EC 1.1.1.271
   GDP-4-dehydro-6-deoxy-alpha-D-mannose(2-) + proton + Nicotinamide adenine dinucleotide phosphate - reduced => GDP-L-fucose(2-) + Nicotinamide adenine dinucleotide phosphate  (cytoplasm)
   Genes: AYS12_RS00640
   Rhea 18888; KEGG R05692; MetaNetX MNXR100108

4. Phosphomannomutase, EC 5.4.2.8
   D-Mannose 1-phosphate <=> D-Mannose 6-phosphate  (cytoplasm)
   Genes: AYS12_RS06805
   Rhea 11143; KEGG R01818; MetaNetX MNXR101729

5. Mannose-6-Phosphate Isomerase, EC 5.3.1.8
   D-Mannose 6-phosphate <=> D-Fructose 6-phosphate  (cytoplasm)
   Genes: AYS12_RS00630
   KEGG R01819; MetaNetX MNXR101382

6. salicylaldehyde:NAD+ oxidoreductase
   Water + Nicotinamide adenine dinucleotide + Salicylaldehyde <=> 2 proton + Nicotinamide adenine dinucleotide - reduced + Salicylic acid, o-Hydroxybenzoic acid  (cytoplasm)
   Genes: WP_000860853.1 or AYS12_RS06320

7. xylose isomerase, EC 5.3.1.5
   D-glucose <=> D-Fructose  (cytoplasm)
   Genes: WP_000957577.1 or AYS12_RS06210
   MetaNetX MNXR93649

8. Ketohexokinase, EC 2.7.1.3
   ATP + D-Fructose => ADP + D-Fructose 1-phosphate + proton  (cytoplasm)
   Genes: WP_025444838.1
   Rhea 18148; KEGG R00866; MetaNetX MNXR100936

9. D-Fructose 1-Phosphate D-Glyceraldehyde-3-Phosphate-Lyase, EC 4.1.2.13
   D-Fructose 1-phosphate <=> Dihydroxyacetone phosphate + D-Glyceraldehyde  (cytoplasm)
   Genes: AYS12_RS01285
   Rhea 30854; KEGG R02568; MetaNetX MNXR99460